modelPP_Humantransferin (edkerk/pcSecYeastSpecies): Reactions with no subsystem (part 96 of 128)
Organism: Komagataella phaffii GS115
18083 reactions and 849 genes.

15634. r_PAS_chr2-2_0036_peptide_translation
   2458 H2O + 1229 ATP + 1229 GTP + 37 L-Tyrosyl-tRNA(Tyr) + 34 L-Alanyl-tRNA(Ala) + 25 L-Arginyl-tRNA(Arg) + 26 L-Asparaginyl-tRNA(Asn) + 7 L-Cysteinyl-tRNA(Cys) + 15 L-Glutaminyl-tRNA(Gln) + 23 Glycyl-tRNA(Gly) + 16 L-Histidyl-tRNA(His) + 47 L-Isoleucyl-tRNA(Ile) + 90 L-Leucyl-tRNA(Leu) + 27 L-Lysine-tRNA (Lys) + 10 L-Methionyl-tRNA (Met) + 50 L-Phenylalanyl-tRNA(Phe) + 34 L-Prolyl-tRNA(Pro) + 56 L-Seryl-tRNA(Ser) + 22 L-Threonyl-tRNA(Thr) + 10 L-Tryptophanyl-tRNA(Trp) + 41 L-Valyl-tRNA(Val) + 24 L-Aspartyl-tRNA(Asp) + 20 L-Glutamyl-tRNA(Glu) → 2458 H+ + 2458 Phosphate + 1229 ADP + 1229 GDP + 37 tRNA(Tyr) + 34 tRNA(Ala) + 25 tRNA(Arg) + 26 tRNA(Asn) + 7 tRNA(Cys) + 15 tRNA(Gln) + 23 tRNA(Gly) + 16 tRNA(His) + 47 tRNA(Ile) + 90 tRNA(Leu) + 27 tRNA(Lys) + 10 tRNA(Met) + 50 tRNA(Phe) + 34 tRNA(Pro) + 56 tRNA(Ser) + 22 tRNA(Thr) + 10 tRNA(Trp) + 41 tRNA(Val) + 24 tRNA(Asp) + 20 tRNA (Glu) + PAS_chr2-2_0036_peptide  (cytoplasm)

15635. r_PAS_chr2-2_0039_peptide_translation
   2198 H2O + 1099 ATP + 1099 GTP + 33 L-Tyrosyl-tRNA(Tyr) + 26 L-Alanyl-tRNA(Ala) + 16 L-Arginyl-tRNA(Arg) + 27 L-Asparaginyl-tRNA(Asn) + 11 L-Cysteinyl-tRNA(Cys) + 16 L-Glutaminyl-tRNA(Gln) + 23 Glycyl-tRNA(Gly) + 19 L-Histidyl-tRNA(His) + 44 L-Isoleucyl-tRNA(Ile) + 62 L-Leucyl-tRNA(Leu) + 20 L-Lysine-tRNA (Lys) + 13 L-Methionyl-tRNA (Met) + 54 L-Phenylalanyl-tRNA(Phe) + 23 L-Prolyl-tRNA(Pro) + 38 L-Seryl-tRNA(Ser) + 37 L-Threonyl-tRNA(Thr) + 16 L-Tryptophanyl-tRNA(Trp) + 31 L-Valyl-tRNA(Val) + 19 L-Aspartyl-tRNA(Asp) + 21 L-Glutamyl-tRNA(Glu) → 2198 H+ + 2198 Phosphate + 1099 ADP + 1099 GDP + 33 tRNA(Tyr) + 26 tRNA(Ala) + 16 tRNA(Arg) + 27 tRNA(Asn) + 11 tRNA(Cys) + 16 tRNA(Gln) + 23 tRNA(Gly) + 19 tRNA(His) + 44 tRNA(Ile) + 62 tRNA(Leu) + 20 tRNA(Lys) + 13 tRNA(Met) + 54 tRNA(Phe) + 23 tRNA(Pro) + 38 tRNA(Ser) + 37 tRNA(Thr) + 16 tRNA(Trp) + 31 tRNA(Val) + 19 tRNA(Asp) + 21 tRNA (Glu) + PAS_chr2-2_0039_peptide  (cytoplasm)

15636. r_PAS_chr2-2_0044_peptide_translation
   1718 H2O + 859 ATP + 859 GTP + 20 L-Tyrosyl-tRNA(Tyr) + 21 L-Alanyl-tRNA(Ala) + 8 L-Arginyl-tRNA(Arg) + 19 L-Asparaginyl-tRNA(Asn) + 9 L-Cysteinyl-tRNA(Cys) + 14 L-Glutaminyl-tRNA(Gln) + 24 Glycyl-tRNA(Gly) + 7 L-Histidyl-tRNA(His) + 44 L-Isoleucyl-tRNA(Ile) + 45 L-Leucyl-tRNA(Leu) + 26 L-Lysine-tRNA (Lys) + 10 L-Methionyl-tRNA (Met) + 40 L-Phenylalanyl-tRNA(Phe) + 14 L-Prolyl-tRNA(Pro) + 24 L-Seryl-tRNA(Ser) + 28 L-Threonyl-tRNA(Thr) + 6 L-Tryptophanyl-tRNA(Trp) + 37 L-Valyl-tRNA(Val) + 16 L-Aspartyl-tRNA(Asp) + 17 L-Glutamyl-tRNA(Glu) → 1718 H+ + 1718 Phosphate + 859 ADP + 859 GDP + 20 tRNA(Tyr) + 21 tRNA(Ala) + 8 tRNA(Arg) + 19 tRNA(Asn) + 9 tRNA(Cys) + 14 tRNA(Gln) + 24 tRNA(Gly) + 7 tRNA(His) + 44 tRNA(Ile) + 45 tRNA(Leu) + 26 tRNA(Lys) + 10 tRNA(Met) + 40 tRNA(Phe) + 14 tRNA(Pro) + 24 tRNA(Ser) + 28 tRNA(Thr) + 6 tRNA(Trp) + 37 tRNA(Val) + 16 tRNA(Asp) + 17 tRNA (Glu) + PAS_chr2-2_0044_peptide  (cytoplasm)

15637. r_PAS_chr2-2_0048_peptide_translation
   1950 H2O + 975 ATP + 975 GTP + 11 L-Tyrosyl-tRNA(Tyr) + 44 L-Alanyl-tRNA(Ala) + 18 L-Arginyl-tRNA(Arg) + 18 L-Asparaginyl-tRNA(Asn) + 5 L-Cysteinyl-tRNA(Cys) + 14 L-Glutaminyl-tRNA(Gln) + 55 Glycyl-tRNA(Gly) + 14 L-Histidyl-tRNA(His) + 39 L-Isoleucyl-tRNA(Ile) + 33 L-Leucyl-tRNA(Leu) + 39 L-Lysine-tRNA (Lys) + 9 L-Methionyl-tRNA (Met) + 18 L-Phenylalanyl-tRNA(Phe) + 15 L-Prolyl-tRNA(Pro) + 21 L-Seryl-tRNA(Ser) + 30 L-Threonyl-tRNA(Thr) + 2 L-Tryptophanyl-tRNA(Trp) + 40 L-Valyl-tRNA(Val) + 23 L-Aspartyl-tRNA(Asp) + 39 L-Glutamyl-tRNA(Glu) → 1950 H+ + 1950 Phosphate + 975 ADP + 975 GDP + 11 tRNA(Tyr) + 44 tRNA(Ala) + 18 tRNA(Arg) + 18 tRNA(Asn) + 5 tRNA(Cys) + 14 tRNA(Gln) + 55 tRNA(Gly) + 14 tRNA(His) + 39 tRNA(Ile) + 33 tRNA(Leu) + 39 tRNA(Lys) + 9 tRNA(Met) + 18 tRNA(Phe) + 15 tRNA(Pro) + 21 tRNA(Ser) + 30 tRNA(Thr) + 2 tRNA(Trp) + 40 tRNA(Val) + 23 tRNA(Asp) + 39 tRNA (Glu) + PAS_chr2-2_0048_peptide  (cytoplasm)

15638. r_PAS_chr2-2_0053_peptide_translation
   1010 H2O + 505 ATP + 505 GTP + 9 L-Tyrosyl-tRNA(Tyr) + 9 L-Alanyl-tRNA(Ala) + 12 L-Arginyl-tRNA(Arg) + 10 L-Asparaginyl-tRNA(Asn) + 2 L-Cysteinyl-tRNA(Cys) + 10 L-Glutaminyl-tRNA(Gln) + 19 Glycyl-tRNA(Gly) + 4 L-Histidyl-tRNA(His) + 15 L-Isoleucyl-tRNA(Ile) + 23 L-Leucyl-tRNA(Leu) + 19 L-Lysine-tRNA (Lys) + 5 L-Methionyl-tRNA (Met) + 17 L-Phenylalanyl-tRNA(Phe) + 6 L-Prolyl-tRNA(Pro) + 19 L-Seryl-tRNA(Ser) + 16 L-Threonyl-tRNA(Thr) + 3 L-Tryptophanyl-tRNA(Trp) + 14 L-Valyl-tRNA(Val) + 21 L-Aspartyl-tRNA(Asp) + 19 L-Glutamyl-tRNA(Glu) → 1010 H+ + 1010 Phosphate + 505 ADP + 505 GDP + 9 tRNA(Tyr) + 9 tRNA(Ala) + 12 tRNA(Arg) + 10 tRNA(Asn) + 2 tRNA(Cys) + 10 tRNA(Gln) + 19 tRNA(Gly) + 4 tRNA(His) + 15 tRNA(Ile) + 23 tRNA(Leu) + 19 tRNA(Lys) + 5 tRNA(Met) + 17 tRNA(Phe) + 6 tRNA(Pro) + 19 tRNA(Ser) + 16 tRNA(Thr) + 3 tRNA(Trp) + 14 tRNA(Val) + 21 tRNA(Asp) + 19 tRNA (Glu) + PAS_chr2-2_0053_peptide  (cytoplasm)

15639. r_PAS_chr2-2_0059_peptide_translation
   614 H2O + 307 ATP + 307 GTP + 5 L-Tyrosyl-tRNA(Tyr) + 11 L-Alanyl-tRNA(Ala) + 7 L-Arginyl-tRNA(Arg) + 5 L-Asparaginyl-tRNA(Asn) + 3 L-Glutaminyl-tRNA(Gln) + 12 Glycyl-tRNA(Gly) + 2 L-Histidyl-tRNA(His) + 8 L-Isoleucyl-tRNA(Ile) + 18 L-Leucyl-tRNA(Leu) + 11 L-Lysine-tRNA (Lys) + 4 L-Methionyl-tRNA (Met) + 6 L-Phenylalanyl-tRNA(Phe) + 8 L-Prolyl-tRNA(Pro) + 11 L-Seryl-tRNA(Ser) + 8 L-Threonyl-tRNA(Thr) + 4 L-Tryptophanyl-tRNA(Trp) + 11 L-Valyl-tRNA(Val) + 8 L-Aspartyl-tRNA(Asp) + 11 L-Glutamyl-tRNA(Glu) → 614 H+ + 614 Phosphate + 307 ADP + 307 GDP + 5 tRNA(Tyr) + 11 tRNA(Ala) + 7 tRNA(Arg) + 5 tRNA(Asn) + 3 tRNA(Gln) + 12 tRNA(Gly) + 2 tRNA(His) + 8 tRNA(Ile) + 18 tRNA(Leu) + 11 tRNA(Lys) + 4 tRNA(Met) + 6 tRNA(Phe) + 8 tRNA(Pro) + 11 tRNA(Ser) + 8 tRNA(Thr) + 4 tRNA(Trp) + 11 tRNA(Val) + 8 tRNA(Asp) + 11 tRNA (Glu) + PAS_chr2-2_0059_peptide  (cytoplasm)

15640. r_PAS_chr2-2_0060_peptide_translation
   3094 H2O + 1547 ATP + 1547 GTP + 26 L-Tyrosyl-tRNA(Tyr) + 38 L-Alanyl-tRNA(Ala) + 53 L-Arginyl-tRNA(Arg) + 39 L-Asparaginyl-tRNA(Asn) + 4 L-Cysteinyl-tRNA(Cys) + 27 L-Glutaminyl-tRNA(Gln) + 40 Glycyl-tRNA(Gly) + 15 L-Histidyl-tRNA(His) + 40 L-Isoleucyl-tRNA(Ile) + 67 L-Leucyl-tRNA(Leu) + 52 L-Lysine-tRNA (Lys) + 14 L-Methionyl-tRNA (Met) + 32 L-Phenylalanyl-tRNA(Phe) + 41 L-Prolyl-tRNA(Pro) + 67 L-Seryl-tRNA(Ser) + 44 L-Threonyl-tRNA(Thr) + 6 L-Tryptophanyl-tRNA(Trp) + 49 L-Valyl-tRNA(Val) + 52 L-Aspartyl-tRNA(Asp) + 67 L-Glutamyl-tRNA(Glu) → 3094 H+ + 3094 Phosphate + 1547 ADP + 1547 GDP + 26 tRNA(Tyr) + 38 tRNA(Ala) + 53 tRNA(Arg) + 39 tRNA(Asn) + 4 tRNA(Cys) + 27 tRNA(Gln) + 40 tRNA(Gly) + 15 tRNA(His) + 40 tRNA(Ile) + 67 tRNA(Leu) + 52 tRNA(Lys) + 14 tRNA(Met) + 32 tRNA(Phe) + 41 tRNA(Pro) + 67 tRNA(Ser) + 44 tRNA(Thr) + 6 tRNA(Trp) + 49 tRNA(Val) + 52 tRNA(Asp) + 67 tRNA (Glu) + PAS_chr2-2_0060_peptide  (cytoplasm)

15641. r_PAS_chr2-2_0063_peptide_translation
   1174 H2O + 587 ATP + 587 GTP + 10 L-Tyrosyl-tRNA(Tyr) + 27 L-Alanyl-tRNA(Ala) + 16 L-Arginyl-tRNA(Arg) + 8 L-Asparaginyl-tRNA(Asn) + 4 L-Cysteinyl-tRNA(Cys) + 7 L-Glutaminyl-tRNA(Gln) + 19 Glycyl-tRNA(Gly) + 3 L-Histidyl-tRNA(His) + 12 L-Isoleucyl-tRNA(Ile) + 32 L-Leucyl-tRNA(Leu) + 22 L-Lysine-tRNA (Lys) + 10 L-Methionyl-tRNA (Met) + 11 L-Phenylalanyl-tRNA(Phe) + 16 L-Prolyl-tRNA(Pro) + 19 L-Seryl-tRNA(Ser) + 14 L-Threonyl-tRNA(Thr) + 2 L-Tryptophanyl-tRNA(Trp) + 28 L-Valyl-tRNA(Val) + 15 L-Aspartyl-tRNA(Asp) + 18 L-Glutamyl-tRNA(Glu) → 1174 H+ + 1174 Phosphate + 587 ADP + 587 GDP + 10 tRNA(Tyr) + 27 tRNA(Ala) + 16 tRNA(Arg) + 8 tRNA(Asn) + 4 tRNA(Cys) + 7 tRNA(Gln) + 19 tRNA(Gly) + 3 tRNA(His) + 12 tRNA(Ile) + 32 tRNA(Leu) + 22 tRNA(Lys) + 10 tRNA(Met) + 11 tRNA(Phe) + 16 tRNA(Pro) + 19 tRNA(Ser) + 14 tRNA(Thr) + 2 tRNA(Trp) + 28 tRNA(Val) + 15 tRNA(Asp) + 18 tRNA (Glu) + PAS_chr2-2_0063_peptide  (cytoplasm)

15642. r_PAS_chr2-2_0065_peptide_translation
   1886 H2O + 943 ATP + 943 GTP + 19 L-Tyrosyl-tRNA(Tyr) + 32 L-Alanyl-tRNA(Ala) + 23 L-Arginyl-tRNA(Arg) + 11 L-Asparaginyl-tRNA(Asn) + 17 L-Cysteinyl-tRNA(Cys) + 11 L-Glutaminyl-tRNA(Gln) + 29 Glycyl-tRNA(Gly) + 5 L-Histidyl-tRNA(His) + 37 L-Isoleucyl-tRNA(Ile) + 64 L-Leucyl-tRNA(Leu) + 15 L-Lysine-tRNA (Lys) + 15 L-Methionyl-tRNA (Met) + 27 L-Phenylalanyl-tRNA(Phe) + 23 L-Prolyl-tRNA(Pro) + 38 L-Seryl-tRNA(Ser) + 35 L-Threonyl-tRNA(Thr) + 8 L-Tryptophanyl-tRNA(Trp) + 33 L-Valyl-tRNA(Val) + 14 L-Aspartyl-tRNA(Asp) + 15 L-Glutamyl-tRNA(Glu) → 1886 H+ + 1886 Phosphate + 943 ADP + 943 GDP + 19 tRNA(Tyr) + 32 tRNA(Ala) + 23 tRNA(Arg) + 11 tRNA(Asn) + 17 tRNA(Cys) + 11 tRNA(Gln) + 29 tRNA(Gly) + 5 tRNA(His) + 37 tRNA(Ile) + 64 tRNA(Leu) + 15 tRNA(Lys) + 15 tRNA(Met) + 27 tRNA(Phe) + 23 tRNA(Pro) + 38 tRNA(Ser) + 35 tRNA(Thr) + 8 tRNA(Trp) + 33 tRNA(Val) + 14 tRNA(Asp) + 15 tRNA (Glu) + PAS_chr2-2_0065_peptide  (cytoplasm)

15643. r_PAS_chr2-2_0070_peptide_translation
   1194 H2O + 597 ATP + 597 GTP + 5 L-Tyrosyl-tRNA(Tyr) + 38 L-Alanyl-tRNA(Ala) + 24 L-Arginyl-tRNA(Arg) + 8 L-Asparaginyl-tRNA(Asn) + 10 L-Cysteinyl-tRNA(Cys) + 10 L-Glutaminyl-tRNA(Gln) + 25 Glycyl-tRNA(Gly) + 8 L-Histidyl-tRNA(His) + 12 L-Isoleucyl-tRNA(Ile) + 34 L-Leucyl-tRNA(Leu) + 8 L-Lysine-tRNA (Lys) + 9 L-Methionyl-tRNA (Met) + 8 L-Phenylalanyl-tRNA(Phe) + 15 L-Prolyl-tRNA(Pro) + 19 L-Seryl-tRNA(Ser) + 10 L-Threonyl-tRNA(Thr) + 4 L-Tryptophanyl-tRNA(Trp) + 19 L-Valyl-tRNA(Val) + 18 L-Aspartyl-tRNA(Asp) + 14 L-Glutamyl-tRNA(Glu) → 1194 H+ + 1194 Phosphate + 597 ADP + 597 GDP + 5 tRNA(Tyr) + 38 tRNA(Ala) + 24 tRNA(Arg) + 8 tRNA(Asn) + 10 tRNA(Cys) + 10 tRNA(Gln) + 25 tRNA(Gly) + 8 tRNA(His) + 12 tRNA(Ile) + 34 tRNA(Leu) + 8 tRNA(Lys) + 9 tRNA(Met) + 8 tRNA(Phe) + 15 tRNA(Pro) + 19 tRNA(Ser) + 10 tRNA(Thr) + 4 tRNA(Trp) + 19 tRNA(Val) + 18 tRNA(Asp) + 14 tRNA (Glu) + PAS_chr2-2_0070_peptide  (cytoplasm)

15644. r_PAS_chr2-2_0075_peptide_translation
   2854 H2O + 1427 ATP + 1427 GTP + 30 L-Tyrosyl-tRNA(Tyr) + 25 L-Alanyl-tRNA(Ala) + 24 L-Arginyl-tRNA(Arg) + 41 L-Asparaginyl-tRNA(Asn) + 15 L-Cysteinyl-tRNA(Cys) + 27 L-Glutaminyl-tRNA(Gln) + 38 Glycyl-tRNA(Gly) + 19 L-Histidyl-tRNA(His) + 52 L-Isoleucyl-tRNA(Ile) + 66 L-Leucyl-tRNA(Leu) + 45 L-Lysine-tRNA (Lys) + 12 L-Methionyl-tRNA (Met) + 39 L-Phenylalanyl-tRNA(Phe) + 32 L-Prolyl-tRNA(Pro) + 60 L-Seryl-tRNA(Ser) + 36 L-Threonyl-tRNA(Thr) + 9 L-Tryptophanyl-tRNA(Trp) + 46 L-Valyl-tRNA(Val) + 42 L-Aspartyl-tRNA(Asp) + 55 L-Glutamyl-tRNA(Glu) → 2854 H+ + 2854 Phosphate + 1427 ADP + 1427 GDP + 30 tRNA(Tyr) + 25 tRNA(Ala) + 24 tRNA(Arg) + 41 tRNA(Asn) + 15 tRNA(Cys) + 27 tRNA(Gln) + 38 tRNA(Gly) + 19 tRNA(His) + 52 tRNA(Ile) + 66 tRNA(Leu) + 45 tRNA(Lys) + 12 tRNA(Met) + 39 tRNA(Phe) + 32 tRNA(Pro) + 60 tRNA(Ser) + 36 tRNA(Thr) + 9 tRNA(Trp) + 46 tRNA(Val) + 42 tRNA(Asp) + 55 tRNA (Glu) + PAS_chr2-2_0075_peptide  (cytoplasm)

15645. r_PAS_chr2-2_0076_peptide_translation
   3910 H2O + 1955 ATP + 1955 GTP + 45 L-Tyrosyl-tRNA(Tyr) + 49 L-Alanyl-tRNA(Ala) + 33 L-Arginyl-tRNA(Arg) + 31 L-Asparaginyl-tRNA(Asn) + 8 L-Cysteinyl-tRNA(Cys) + 28 L-Glutaminyl-tRNA(Gln) + 61 Glycyl-tRNA(Gly) + 28 L-Histidyl-tRNA(His) + 87 L-Isoleucyl-tRNA(Ile) + 122 L-Leucyl-tRNA(Leu) + 47 L-Lysine-tRNA (Lys) + 15 L-Methionyl-tRNA (Met) + 75 L-Phenylalanyl-tRNA(Phe) + 38 L-Prolyl-tRNA(Pro) + 79 L-Seryl-tRNA(Ser) + 52 L-Threonyl-tRNA(Thr) + 13 L-Tryptophanyl-tRNA(Trp) + 67 L-Valyl-tRNA(Val) + 55 L-Aspartyl-tRNA(Asp) + 44 L-Glutamyl-tRNA(Glu) → 3910 H+ + 3910 Phosphate + 1955 ADP + 1955 GDP + 45 tRNA(Tyr) + 49 tRNA(Ala) + 33 tRNA(Arg) + 31 tRNA(Asn) + 8 tRNA(Cys) + 28 tRNA(Gln) + 61 tRNA(Gly) + 28 tRNA(His) + 87 tRNA(Ile) + 122 tRNA(Leu) + 47 tRNA(Lys) + 15 tRNA(Met) + 75 tRNA(Phe) + 38 tRNA(Pro) + 79 tRNA(Ser) + 52 tRNA(Thr) + 13 tRNA(Trp) + 67 tRNA(Val) + 55 tRNA(Asp) + 44 tRNA (Glu) + PAS_chr2-2_0076_peptide  (cytoplasm)

15646. r_PAS_chr2-2_0084_peptide_translation
   2106 H2O + 1053 ATP + 1053 GTP + 20 L-Tyrosyl-tRNA(Tyr) + 46 L-Alanyl-tRNA(Ala) + 19 L-Arginyl-tRNA(Arg) + 22 L-Asparaginyl-tRNA(Asn) + 3 L-Cysteinyl-tRNA(Cys) + 15 L-Glutaminyl-tRNA(Gln) + 39 Glycyl-tRNA(Gly) + 17 L-Histidyl-tRNA(His) + 27 L-Isoleucyl-tRNA(Ile) + 48 L-Leucyl-tRNA(Leu) + 31 L-Lysine-tRNA (Lys) + 9 L-Methionyl-tRNA (Met) + 24 L-Phenylalanyl-tRNA(Phe) + 19 L-Prolyl-tRNA(Pro) + 43 L-Seryl-tRNA(Ser) + 32 L-Threonyl-tRNA(Thr) + 8 L-Tryptophanyl-tRNA(Trp) + 34 L-Valyl-tRNA(Val) + 42 L-Aspartyl-tRNA(Asp) + 28 L-Glutamyl-tRNA(Glu) → 2106 H+ + 2106 Phosphate + 1053 ADP + 1053 GDP + 20 tRNA(Tyr) + 46 tRNA(Ala) + 19 tRNA(Arg) + 22 tRNA(Asn) + 3 tRNA(Cys) + 15 tRNA(Gln) + 39 tRNA(Gly) + 17 tRNA(His) + 27 tRNA(Ile) + 48 tRNA(Leu) + 31 tRNA(Lys) + 9 tRNA(Met) + 24 tRNA(Phe) + 19 tRNA(Pro) + 43 tRNA(Ser) + 32 tRNA(Thr) + 8 tRNA(Trp) + 34 tRNA(Val) + 42 tRNA(Asp) + 28 tRNA (Glu) + PAS_chr2-2_0084_peptide  (cytoplasm)

15647. r_PAS_chr2-2_0092_peptide_translation
   386 H2O + 193 ATP + 193 GTP + 4 L-Tyrosyl-tRNA(Tyr) + 4 L-Alanyl-tRNA(Ala) + 8 L-Arginyl-tRNA(Arg) + 5 L-Asparaginyl-tRNA(Asn) + L-Glutaminyl-tRNA(Gln) + 3 Glycyl-tRNA(Gly) + 6 L-Isoleucyl-tRNA(Ile) + 8 L-Leucyl-tRNA(Leu) + 10 L-Lysine-tRNA (Lys) + 5 L-Methionyl-tRNA (Met) + 7 L-Phenylalanyl-tRNA(Phe) + 7 L-Prolyl-tRNA(Pro) + 4 L-Seryl-tRNA(Ser) + 4 L-Threonyl-tRNA(Thr) + L-Tryptophanyl-tRNA(Trp) + 3 L-Valyl-tRNA(Val) + 4 L-Aspartyl-tRNA(Asp) + 12 L-Glutamyl-tRNA(Glu) → 386 H+ + 386 Phosphate + 193 ADP + 193 GDP + 4 tRNA(Tyr) + 4 tRNA(Ala) + 8 tRNA(Arg) + 5 tRNA(Asn) + tRNA(Gln) + 3 tRNA(Gly) + 6 tRNA(Ile) + 8 tRNA(Leu) + 10 tRNA(Lys) + 5 tRNA(Met) + 7 tRNA(Phe) + 7 tRNA(Pro) + 4 tRNA(Ser) + 4 tRNA(Thr) + tRNA(Trp) + 3 tRNA(Val) + 4 tRNA(Asp) + 12 tRNA (Glu) + PAS_chr2-2_0092_peptide  (cytoplasm)

15648. r_PAS_chr2-2_0094_peptide_translation
   4186 H2O + 2093 ATP + 2093 GTP + 50 L-Tyrosyl-tRNA(Tyr) + 69 L-Alanyl-tRNA(Ala) + 50 L-Arginyl-tRNA(Arg) + 63 L-Asparaginyl-tRNA(Asn) + 14 L-Cysteinyl-tRNA(Cys) + 43 L-Glutaminyl-tRNA(Gln) + 53 Glycyl-tRNA(Gly) + 18 L-Histidyl-tRNA(His) + 50 L-Isoleucyl-tRNA(Ile) + 91 L-Leucyl-tRNA(Leu) + 65 L-Lysine-tRNA (Lys) + 26 L-Methionyl-tRNA (Met) + 59 L-Phenylalanyl-tRNA(Phe) + 46 L-Prolyl-tRNA(Pro) + 91 L-Seryl-tRNA(Ser) + 46 L-Threonyl-tRNA(Thr) + 17 L-Tryptophanyl-tRNA(Trp) + 74 L-Valyl-tRNA(Val) + 61 L-Aspartyl-tRNA(Asp) + 60 L-Glutamyl-tRNA(Glu) → 4186 H+ + 4186 Phosphate + 2093 ADP + 2093 GDP + 50 tRNA(Tyr) + 69 tRNA(Ala) + 50 tRNA(Arg) + 63 tRNA(Asn) + 14 tRNA(Cys) + 43 tRNA(Gln) + 53 tRNA(Gly) + 18 tRNA(His) + 50 tRNA(Ile) + 91 tRNA(Leu) + 65 tRNA(Lys) + 26 tRNA(Met) + 59 tRNA(Phe) + 46 tRNA(Pro) + 91 tRNA(Ser) + 46 tRNA(Thr) + 17 tRNA(Trp) + 74 tRNA(Val) + 61 tRNA(Asp) + 60 tRNA (Glu) + PAS_chr2-2_0094_peptide  (cytoplasm)

15649. r_PAS_chr2-2_0101_peptide_translation
   2654 H2O + 1327 ATP + 1327 GTP + 13 L-Tyrosyl-tRNA(Tyr) + 43 L-Alanyl-tRNA(Ala) + 17 L-Arginyl-tRNA(Arg) + 30 L-Asparaginyl-tRNA(Asn) + 8 L-Cysteinyl-tRNA(Cys) + 21 L-Glutaminyl-tRNA(Gln) + 47 Glycyl-tRNA(Gly) + 11 L-Histidyl-tRNA(His) + 61 L-Isoleucyl-tRNA(Ile) + 82 L-Leucyl-tRNA(Leu) + 26 L-Lysine-tRNA (Lys) + 18 L-Methionyl-tRNA (Met) + 42 L-Phenylalanyl-tRNA(Phe) + 25 L-Prolyl-tRNA(Pro) + 61 L-Seryl-tRNA(Ser) + 39 L-Threonyl-tRNA(Thr) + 12 L-Tryptophanyl-tRNA(Trp) + 47 L-Valyl-tRNA(Val) + 37 L-Aspartyl-tRNA(Asp) + 23 L-Glutamyl-tRNA(Glu) → 2654 H+ + 2654 Phosphate + 1327 ADP + 1327 GDP + 13 tRNA(Tyr) + 43 tRNA(Ala) + 17 tRNA(Arg) + 30 tRNA(Asn) + 8 tRNA(Cys) + 21 tRNA(Gln) + 47 tRNA(Gly) + 11 tRNA(His) + 61 tRNA(Ile) + 82 tRNA(Leu) + 26 tRNA(Lys) + 18 tRNA(Met) + 42 tRNA(Phe) + 25 tRNA(Pro) + 61 tRNA(Ser) + 39 tRNA(Thr) + 12 tRNA(Trp) + 47 tRNA(Val) + 37 tRNA(Asp) + 23 tRNA (Glu) + PAS_chr2-2_0101_peptide  (cytoplasm)

15650. r_PAS_chr2-2_0104_peptide_translation
   750 H2O + 375 ATP + 375 GTP + 3 L-Tyrosyl-tRNA(Tyr) + 17 L-Alanyl-tRNA(Ala) + 13 L-Arginyl-tRNA(Arg) + 10 L-Asparaginyl-tRNA(Asn) + 3 L-Cysteinyl-tRNA(Cys) + 6 L-Glutaminyl-tRNA(Gln) + 9 Glycyl-tRNA(Gly) + 4 L-Histidyl-tRNA(His) + 8 L-Isoleucyl-tRNA(Ile) + 24 L-Leucyl-tRNA(Leu) + 10 L-Lysine-tRNA (Lys) + 2 L-Methionyl-tRNA (Met) + 4 L-Phenylalanyl-tRNA(Phe) + 4 L-Prolyl-tRNA(Pro) + 15 L-Seryl-tRNA(Ser) + 9 L-Threonyl-tRNA(Thr) + 12 L-Valyl-tRNA(Val) + 17 L-Aspartyl-tRNA(Asp) + 17 L-Glutamyl-tRNA(Glu) → 750 H+ + 750 Phosphate + 375 ADP + 375 GDP + 3 tRNA(Tyr) + 17 tRNA(Ala) + 13 tRNA(Arg) + 10 tRNA(Asn) + 3 tRNA(Cys) + 6 tRNA(Gln) + 9 tRNA(Gly) + 4 tRNA(His) + 8 tRNA(Ile) + 24 tRNA(Leu) + 10 tRNA(Lys) + 2 tRNA(Met) + 4 tRNA(Phe) + 4 tRNA(Pro) + 15 tRNA(Ser) + 9 tRNA(Thr) + 12 tRNA(Val) + 17 tRNA(Asp) + 17 tRNA (Glu) + PAS_chr2-2_0104_peptide  (cytoplasm)

15651. r_PAS_chr2-2_0105_peptide_translation
   1590 H2O + 795 ATP + 795 GTP + 28 L-Tyrosyl-tRNA(Tyr) + 12 L-Alanyl-tRNA(Ala) + 19 L-Arginyl-tRNA(Arg) + 24 L-Asparaginyl-tRNA(Asn) + 10 L-Cysteinyl-tRNA(Cys) + 17 L-Glutaminyl-tRNA(Gln) + 18 Glycyl-tRNA(Gly) + 10 L-Histidyl-tRNA(His) + 24 L-Isoleucyl-tRNA(Ile) + 35 L-Leucyl-tRNA(Leu) + 23 L-Lysine-tRNA (Lys) + 8 L-Methionyl-tRNA (Met) + 30 L-Phenylalanyl-tRNA(Phe) + 18 L-Prolyl-tRNA(Pro) + 25 L-Seryl-tRNA(Ser) + 18 L-Threonyl-tRNA(Thr) + 11 L-Tryptophanyl-tRNA(Trp) + 17 L-Valyl-tRNA(Val) + 20 L-Aspartyl-tRNA(Asp) + 30 L-Glutamyl-tRNA(Glu) → 1590 H+ + 1590 Phosphate + 795 ADP + 795 GDP + 28 tRNA(Tyr) + 12 tRNA(Ala) + 19 tRNA(Arg) + 24 tRNA(Asn) + 10 tRNA(Cys) + 17 tRNA(Gln) + 18 tRNA(Gly) + 10 tRNA(His) + 24 tRNA(Ile) + 35 tRNA(Leu) + 23 tRNA(Lys) + 8 tRNA(Met) + 30 tRNA(Phe) + 18 tRNA(Pro) + 25 tRNA(Ser) + 18 tRNA(Thr) + 11 tRNA(Trp) + 17 tRNA(Val) + 20 tRNA(Asp) + 30 tRNA (Glu) + PAS_chr2-2_0105_peptide  (cytoplasm)

15652. r_PAS_chr2-2_0107_peptide_translation
   1214 H2O + 607 ATP + 607 GTP + 10 L-Tyrosyl-tRNA(Tyr) + 9 L-Alanyl-tRNA(Ala) + 12 L-Arginyl-tRNA(Arg) + 16 L-Asparaginyl-tRNA(Asn) + 3 L-Cysteinyl-tRNA(Cys) + 13 L-Glutaminyl-tRNA(Gln) + 14 Glycyl-tRNA(Gly) + 8 L-Histidyl-tRNA(His) + 25 L-Isoleucyl-tRNA(Ile) + 34 L-Leucyl-tRNA(Leu) + 16 L-Lysine-tRNA (Lys) + 4 L-Methionyl-tRNA (Met) + 19 L-Phenylalanyl-tRNA(Phe) + 12 L-Prolyl-tRNA(Pro) + 30 L-Seryl-tRNA(Ser) + 10 L-Threonyl-tRNA(Thr) + 7 L-Tryptophanyl-tRNA(Trp) + 16 L-Valyl-tRNA(Val) + 24 L-Aspartyl-tRNA(Asp) + 21 L-Glutamyl-tRNA(Glu) → 1214 H+ + 1214 Phosphate + 607 ADP + 607 GDP + 10 tRNA(Tyr) + 9 tRNA(Ala) + 12 tRNA(Arg) + 16 tRNA(Asn) + 3 tRNA(Cys) + 13 tRNA(Gln) + 14 tRNA(Gly) + 8 tRNA(His) + 25 tRNA(Ile) + 34 tRNA(Leu) + 16 tRNA(Lys) + 4 tRNA(Met) + 19 tRNA(Phe) + 12 tRNA(Pro) + 30 tRNA(Ser) + 10 tRNA(Thr) + 7 tRNA(Trp) + 16 tRNA(Val) + 24 tRNA(Asp) + 21 tRNA (Glu) + PAS_chr2-2_0107_peptide  (cytoplasm)

15653. r_PAS_chr2-2_0111_peptide_translation
   1610 H2O + 805 ATP + 805 GTP + 13 L-Tyrosyl-tRNA(Tyr) + 36 L-Alanyl-tRNA(Ala) + 19 L-Arginyl-tRNA(Arg) + 21 L-Asparaginyl-tRNA(Asn) + 8 L-Cysteinyl-tRNA(Cys) + 10 L-Glutaminyl-tRNA(Gln) + 29 Glycyl-tRNA(Gly) + 12 L-Histidyl-tRNA(His) + 30 L-Isoleucyl-tRNA(Ile) + 36 L-Leucyl-tRNA(Leu) + 25 L-Lysine-tRNA (Lys) + 5 L-Methionyl-tRNA (Met) + 16 L-Phenylalanyl-tRNA(Phe) + 17 L-Prolyl-tRNA(Pro) + 22 L-Seryl-tRNA(Ser) + 22 L-Threonyl-tRNA(Thr) + 5 L-Tryptophanyl-tRNA(Trp) + 28 L-Valyl-tRNA(Val) + 15 L-Aspartyl-tRNA(Asp) + 33 L-Glutamyl-tRNA(Glu) → 1610 H+ + 1610 Phosphate + 805 ADP + 805 GDP + 13 tRNA(Tyr) + 36 tRNA(Ala) + 19 tRNA(Arg) + 21 tRNA(Asn) + 8 tRNA(Cys) + 10 tRNA(Gln) + 29 tRNA(Gly) + 12 tRNA(His) + 30 tRNA(Ile) + 36 tRNA(Leu) + 25 tRNA(Lys) + 5 tRNA(Met) + 16 tRNA(Phe) + 17 tRNA(Pro) + 22 tRNA(Ser) + 22 tRNA(Thr) + 5 tRNA(Trp) + 28 tRNA(Val) + 15 tRNA(Asp) + 33 tRNA (Glu) + PAS_chr2-2_0111_peptide  (cytoplasm)

15654. r_PAS_chr2-2_0112_peptide_translation
   5642 H2O + 2821 ATP + 2821 GTP + 49 L-Tyrosyl-tRNA(Tyr) + 96 L-Alanyl-tRNA(Ala) + 57 L-Arginyl-tRNA(Arg) + 60 L-Asparaginyl-tRNA(Asn) + 25 L-Cysteinyl-tRNA(Cys) + 52 L-Glutaminyl-tRNA(Gln) + 110 Glycyl-tRNA(Gly) + 26 L-Histidyl-tRNA(His) + 77 L-Isoleucyl-tRNA(Ile) + 107 L-Leucyl-tRNA(Leu) + 93 L-Lysine-tRNA (Lys) + 39 L-Methionyl-tRNA (Met) + 72 L-Phenylalanyl-tRNA(Phe) + 74 L-Prolyl-tRNA(Pro) + 105 L-Seryl-tRNA(Ser) + 89 L-Threonyl-tRNA(Thr) + 11 L-Tryptophanyl-tRNA(Trp) + 101 L-Valyl-tRNA(Val) + 82 L-Aspartyl-tRNA(Asp) + 85 L-Glutamyl-tRNA(Glu) → 5642 H+ + 5642 Phosphate + 2821 ADP + 2821 GDP + 49 tRNA(Tyr) + 96 tRNA(Ala) + 57 tRNA(Arg) + 60 tRNA(Asn) + 25 tRNA(Cys) + 52 tRNA(Gln) + 110 tRNA(Gly) + 26 tRNA(His) + 77 tRNA(Ile) + 107 tRNA(Leu) + 93 tRNA(Lys) + 39 tRNA(Met) + 72 tRNA(Phe) + 74 tRNA(Pro) + 105 tRNA(Ser) + 89 tRNA(Thr) + 11 tRNA(Trp) + 101 tRNA(Val) + 82 tRNA(Asp) + 85 tRNA (Glu) + PAS_chr2-2_0112_peptide  (cytoplasm)

15655. r_PAS_chr2-2_0113_peptide_translation
   2106 H2O + 1053 ATP + 1053 GTP + 22 L-Tyrosyl-tRNA(Tyr) + 31 L-Alanyl-tRNA(Ala) + 18 L-Arginyl-tRNA(Arg) + 37 L-Asparaginyl-tRNA(Asn) + 5 L-Cysteinyl-tRNA(Cys) + 19 L-Glutaminyl-tRNA(Gln) + 36 Glycyl-tRNA(Gly) + 10 L-Histidyl-tRNA(His) + 35 L-Isoleucyl-tRNA(Ile) + 51 L-Leucyl-tRNA(Leu) + 34 L-Lysine-tRNA (Lys) + 10 L-Methionyl-tRNA (Met) + 18 L-Phenylalanyl-tRNA(Phe) + 22 L-Prolyl-tRNA(Pro) + 37 L-Seryl-tRNA(Ser) + 31 L-Threonyl-tRNA(Thr) + 4 L-Tryptophanyl-tRNA(Trp) + 38 L-Valyl-tRNA(Val) + 35 L-Aspartyl-tRNA(Asp) + 33 L-Glutamyl-tRNA(Glu) → 2106 H+ + 2106 Phosphate + 1053 ADP + 1053 GDP + 22 tRNA(Tyr) + 31 tRNA(Ala) + 18 tRNA(Arg) + 37 tRNA(Asn) + 5 tRNA(Cys) + 19 tRNA(Gln) + 36 tRNA(Gly) + 10 tRNA(His) + 35 tRNA(Ile) + 51 tRNA(Leu) + 34 tRNA(Lys) + 10 tRNA(Met) + 18 tRNA(Phe) + 22 tRNA(Pro) + 37 tRNA(Ser) + 31 tRNA(Thr) + 4 tRNA(Trp) + 38 tRNA(Val) + 35 tRNA(Asp) + 33 tRNA (Glu) + PAS_chr2-2_0113_peptide  (cytoplasm)

15656. r_PAS_chr2-2_0119_peptide_translation
   1306 H2O + 653 ATP + 653 GTP + 9 L-Tyrosyl-tRNA(Tyr) + 30 L-Alanyl-tRNA(Ala) + 18 L-Arginyl-tRNA(Arg) + 20 L-Asparaginyl-tRNA(Asn) + 3 L-Cysteinyl-tRNA(Cys) + 9 L-Glutaminyl-tRNA(Gln) + 10 Glycyl-tRNA(Gly) + 4 L-Histidyl-tRNA(His) + 15 L-Isoleucyl-tRNA(Ile) + 41 L-Leucyl-tRNA(Leu) + 23 L-Lysine-tRNA (Lys) + 7 L-Methionyl-tRNA (Met) + 9 L-Phenylalanyl-tRNA(Phe) + 11 L-Prolyl-tRNA(Pro) + 23 L-Seryl-tRNA(Ser) + 24 L-Threonyl-tRNA(Thr) + 5 L-Tryptophanyl-tRNA(Trp) + 18 L-Valyl-tRNA(Val) + 21 L-Aspartyl-tRNA(Asp) + 26 L-Glutamyl-tRNA(Glu) → 1306 H+ + 1306 Phosphate + 653 ADP + 653 GDP + 9 tRNA(Tyr) + 30 tRNA(Ala) + 18 tRNA(Arg) + 20 tRNA(Asn) + 3 tRNA(Cys) + 9 tRNA(Gln) + 10 tRNA(Gly) + 4 tRNA(His) + 15 tRNA(Ile) + 41 tRNA(Leu) + 23 tRNA(Lys) + 7 tRNA(Met) + 9 tRNA(Phe) + 11 tRNA(Pro) + 23 tRNA(Ser) + 24 tRNA(Thr) + 5 tRNA(Trp) + 18 tRNA(Val) + 21 tRNA(Asp) + 26 tRNA (Glu) + PAS_chr2-2_0119_peptide  (cytoplasm)

15657. r_PAS_chr2-2_0125_peptide_translation
   1658 H2O + 829 ATP + 829 GTP + 23 L-Tyrosyl-tRNA(Tyr) + 19 L-Alanyl-tRNA(Ala) + 16 L-Arginyl-tRNA(Arg) + 30 L-Asparaginyl-tRNA(Asn) + 3 L-Cysteinyl-tRNA(Cys) + 15 L-Glutaminyl-tRNA(Gln) + 16 Glycyl-tRNA(Gly) + 11 L-Histidyl-tRNA(His) + 29 L-Isoleucyl-tRNA(Ile) + 46 L-Leucyl-tRNA(Leu) + 27 L-Lysine-tRNA (Lys) + 12 L-Methionyl-tRNA (Met) + 28 L-Phenylalanyl-tRNA(Phe) + 21 L-Prolyl-tRNA(Pro) + 28 L-Seryl-tRNA(Ser) + 19 L-Threonyl-tRNA(Thr) + 4 L-Tryptophanyl-tRNA(Trp) + 20 L-Valyl-tRNA(Val) + 23 L-Aspartyl-tRNA(Asp) + 24 L-Glutamyl-tRNA(Glu) → 1658 H+ + 1658 Phosphate + 829 ADP + 829 GDP + 23 tRNA(Tyr) + 19 tRNA(Ala) + 16 tRNA(Arg) + 30 tRNA(Asn) + 3 tRNA(Cys) + 15 tRNA(Gln) + 16 tRNA(Gly) + 11 tRNA(His) + 29 tRNA(Ile) + 46 tRNA(Leu) + 27 tRNA(Lys) + 12 tRNA(Met) + 28 tRNA(Phe) + 21 tRNA(Pro) + 28 tRNA(Ser) + 19 tRNA(Thr) + 4 tRNA(Trp) + 20 tRNA(Val) + 23 tRNA(Asp) + 24 tRNA (Glu) + PAS_chr2-2_0125_peptide  (cytoplasm)

15658. r_PAS_chr2-2_0127_peptide_translation
   1510 H2O + 755 ATP + 755 GTP + 12 L-Tyrosyl-tRNA(Tyr) + 33 L-Alanyl-tRNA(Ala) + 16 L-Arginyl-tRNA(Arg) + 25 L-Asparaginyl-tRNA(Asn) + L-Cysteinyl-tRNA(Cys) + 14 L-Glutaminyl-tRNA(Gln) + 36 Glycyl-tRNA(Gly) + 10 L-Histidyl-tRNA(His) + 9 L-Isoleucyl-tRNA(Ile) + 29 L-Leucyl-tRNA(Leu) + 30 L-Lysine-tRNA (Lys) + 10 L-Methionyl-tRNA (Met) + 25 L-Phenylalanyl-tRNA(Phe) + 15 L-Prolyl-tRNA(Pro) + 23 L-Seryl-tRNA(Ser) + 19 L-Threonyl-tRNA(Thr) + 7 L-Tryptophanyl-tRNA(Trp) + 15 L-Valyl-tRNA(Val) + 26 L-Aspartyl-tRNA(Asp) + 22 L-Glutamyl-tRNA(Glu) → 1510 H+ + 1510 Phosphate + 755 ADP + 755 GDP + 12 tRNA(Tyr) + 33 tRNA(Ala) + 16 tRNA(Arg) + 25 tRNA(Asn) + tRNA(Cys) + 14 tRNA(Gln) + 36 tRNA(Gly) + 10 tRNA(His) + 9 tRNA(Ile) + 29 tRNA(Leu) + 30 tRNA(Lys) + 10 tRNA(Met) + 25 tRNA(Phe) + 15 tRNA(Pro) + 23 tRNA(Ser) + 19 tRNA(Thr) + 7 tRNA(Trp) + 15 tRNA(Val) + 26 tRNA(Asp) + 22 tRNA (Glu) + PAS_chr2-2_0127_peptide  (cytoplasm)

15659. r_PAS_chr2-2_0131_peptide_translation
   2046 H2O + 1023 ATP + 1023 GTP + 18 L-Tyrosyl-tRNA(Tyr) + 37 L-Alanyl-tRNA(Ala) + 25 L-Arginyl-tRNA(Arg) + 31 L-Asparaginyl-tRNA(Asn) + 5 L-Cysteinyl-tRNA(Cys) + 25 L-Glutaminyl-tRNA(Gln) + 31 Glycyl-tRNA(Gly) + 19 L-Histidyl-tRNA(His) + 18 L-Isoleucyl-tRNA(Ile) + 28 L-Leucyl-tRNA(Leu) + 29 L-Lysine-tRNA (Lys) + 9 L-Methionyl-tRNA (Met) + 37 L-Phenylalanyl-tRNA(Phe) + 34 L-Prolyl-tRNA(Pro) + 34 L-Seryl-tRNA(Ser) + 32 L-Threonyl-tRNA(Thr) + 8 L-Tryptophanyl-tRNA(Trp) + 33 L-Valyl-tRNA(Val) + 30 L-Aspartyl-tRNA(Asp) + 28 L-Glutamyl-tRNA(Glu) → 2046 H+ + 2046 Phosphate + 1023 ADP + 1023 GDP + 18 tRNA(Tyr) + 37 tRNA(Ala) + 25 tRNA(Arg) + 31 tRNA(Asn) + 5 tRNA(Cys) + 25 tRNA(Gln) + 31 tRNA(Gly) + 19 tRNA(His) + 18 tRNA(Ile) + 28 tRNA(Leu) + 29 tRNA(Lys) + 9 tRNA(Met) + 37 tRNA(Phe) + 34 tRNA(Pro) + 34 tRNA(Ser) + 32 tRNA(Thr) + 8 tRNA(Trp) + 33 tRNA(Val) + 30 tRNA(Asp) + 28 tRNA (Glu) + PAS_chr2-2_0131_peptide  (cytoplasm)

15660. r_PAS_chr2-2_0137_peptide_translation
   2010 H2O + 1005 ATP + 1005 GTP + 13 L-Tyrosyl-tRNA(Tyr) + 34 L-Alanyl-tRNA(Ala) + 15 L-Arginyl-tRNA(Arg) + 29 L-Asparaginyl-tRNA(Asn) + L-Cysteinyl-tRNA(Cys) + 13 L-Glutaminyl-tRNA(Gln) + 33 Glycyl-tRNA(Gly) + 7 L-Histidyl-tRNA(His) + 43 L-Isoleucyl-tRNA(Ile) + 48 L-Leucyl-tRNA(Leu) + 46 L-Lysine-tRNA (Lys) + 5 L-Methionyl-tRNA (Met) + 16 L-Phenylalanyl-tRNA(Phe) + 23 L-Prolyl-tRNA(Pro) + 43 L-Seryl-tRNA(Ser) + 33 L-Threonyl-tRNA(Thr) + 4 L-Tryptophanyl-tRNA(Trp) + 34 L-Valyl-tRNA(Val) + 29 L-Aspartyl-tRNA(Asp) + 33 L-Glutamyl-tRNA(Glu) → 2010 H+ + 2010 Phosphate + 1005 ADP + 1005 GDP + 13 tRNA(Tyr) + 34 tRNA(Ala) + 15 tRNA(Arg) + 29 tRNA(Asn) + tRNA(Cys) + 13 tRNA(Gln) + 33 tRNA(Gly) + 7 tRNA(His) + 43 tRNA(Ile) + 48 tRNA(Leu) + 46 tRNA(Lys) + 5 tRNA(Met) + 16 tRNA(Phe) + 23 tRNA(Pro) + 43 tRNA(Ser) + 33 tRNA(Thr) + 4 tRNA(Trp) + 34 tRNA(Val) + 29 tRNA(Asp) + 33 tRNA (Glu) + PAS_chr2-2_0137_peptide  (cytoplasm)

15661. r_PAS_chr2-2_0142_peptide_translation
   8866 H2O + 4433 ATP + 4433 GTP + 86 L-Tyrosyl-tRNA(Tyr) + 171 L-Alanyl-tRNA(Ala) + 102 L-Arginyl-tRNA(Arg) + 92 L-Asparaginyl-tRNA(Asn) + 26 L-Cysteinyl-tRNA(Cys) + 85 L-Glutaminyl-tRNA(Gln) + 131 Glycyl-tRNA(Gly) + 41 L-Histidyl-tRNA(His) + 147 L-Isoleucyl-tRNA(Ile) + 200 L-Leucyl-tRNA(Leu) + 121 L-Lysine-tRNA (Lys) + 41 L-Methionyl-tRNA (Met) + 91 L-Phenylalanyl-tRNA(Phe) + 104 L-Prolyl-tRNA(Pro) + 194 L-Seryl-tRNA(Ser) + 126 L-Threonyl-tRNA(Thr) + 12 L-Tryptophanyl-tRNA(Trp) + 185 L-Valyl-tRNA(Val) + 121 L-Aspartyl-tRNA(Asp) + 140 L-Glutamyl-tRNA(Glu) → 8866 H+ + 8866 Phosphate + 4433 ADP + 4433 GDP + 86 tRNA(Tyr) + 171 tRNA(Ala) + 102 tRNA(Arg) + 92 tRNA(Asn) + 26 tRNA(Cys) + 85 tRNA(Gln) + 131 tRNA(Gly) + 41 tRNA(His) + 147 tRNA(Ile) + 200 tRNA(Leu) + 121 tRNA(Lys) + 41 tRNA(Met) + 91 tRNA(Phe) + 104 tRNA(Pro) + 194 tRNA(Ser) + 126 tRNA(Thr) + 12 tRNA(Trp) + 185 tRNA(Val) + 121 tRNA(Asp) + 140 tRNA (Glu) + PAS_chr2-2_0142_peptide  (cytoplasm)

15662. r_PAS_chr2-2_0145_peptide_translation
   2418 H2O + 1209 ATP + 1209 GTP + 18 L-Tyrosyl-tRNA(Tyr) + 26 L-Alanyl-tRNA(Ala) + 29 L-Arginyl-tRNA(Arg) + 36 L-Asparaginyl-tRNA(Asn) + 13 L-Cysteinyl-tRNA(Cys) + 26 L-Glutaminyl-tRNA(Gln) + 31 Glycyl-tRNA(Gly) + 12 L-Histidyl-tRNA(His) + 39 L-Isoleucyl-tRNA(Ile) + 54 L-Leucyl-tRNA(Leu) + 35 L-Lysine-tRNA (Lys) + 13 L-Methionyl-tRNA (Met) + 32 L-Phenylalanyl-tRNA(Phe) + 28 L-Prolyl-tRNA(Pro) + 45 L-Seryl-tRNA(Ser) + 35 L-Threonyl-tRNA(Thr) + 14 L-Tryptophanyl-tRNA(Trp) + 38 L-Valyl-tRNA(Val) + 45 L-Aspartyl-tRNA(Asp) + 35 L-Glutamyl-tRNA(Glu) → 2418 H+ + 2418 Phosphate + 1209 ADP + 1209 GDP + 18 tRNA(Tyr) + 26 tRNA(Ala) + 29 tRNA(Arg) + 36 tRNA(Asn) + 13 tRNA(Cys) + 26 tRNA(Gln) + 31 tRNA(Gly) + 12 tRNA(His) + 39 tRNA(Ile) + 54 tRNA(Leu) + 35 tRNA(Lys) + 13 tRNA(Met) + 32 tRNA(Phe) + 28 tRNA(Pro) + 45 tRNA(Ser) + 35 tRNA(Thr) + 14 tRNA(Trp) + 38 tRNA(Val) + 45 tRNA(Asp) + 35 tRNA (Glu) + PAS_chr2-2_0145_peptide  (cytoplasm)

15663. r_PAS_chr2-2_0149_peptide_translation
   1934 H2O + 967 ATP + 967 GTP + 15 L-Tyrosyl-tRNA(Tyr) + 24 L-Alanyl-tRNA(Ala) + 26 L-Arginyl-tRNA(Arg) + 14 L-Asparaginyl-tRNA(Asn) + 10 L-Cysteinyl-tRNA(Cys) + 8 L-Glutaminyl-tRNA(Gln) + 31 Glycyl-tRNA(Gly) + 11 L-Histidyl-tRNA(His) + 20 L-Isoleucyl-tRNA(Ile) + 48 L-Leucyl-tRNA(Leu) + 65 L-Lysine-tRNA (Lys) + 11 L-Methionyl-tRNA (Met) + 4 L-Phenylalanyl-tRNA(Phe) + 22 L-Prolyl-tRNA(Pro) + 27 L-Seryl-tRNA(Ser) + 28 L-Threonyl-tRNA(Thr) + 6 L-Tryptophanyl-tRNA(Trp) + 36 L-Valyl-tRNA(Val) + 36 L-Aspartyl-tRNA(Asp) + 41 L-Glutamyl-tRNA(Glu) → 1934 H+ + 1934 Phosphate + 967 ADP + 967 GDP + 15 tRNA(Tyr) + 24 tRNA(Ala) + 26 tRNA(Arg) + 14 tRNA(Asn) + 10 tRNA(Cys) + 8 tRNA(Gln) + 31 tRNA(Gly) + 11 tRNA(His) + 20 tRNA(Ile) + 48 tRNA(Leu) + 65 tRNA(Lys) + 11 tRNA(Met) + 4 tRNA(Phe) + 22 tRNA(Pro) + 27 tRNA(Ser) + 28 tRNA(Thr) + 6 tRNA(Trp) + 36 tRNA(Val) + 36 tRNA(Asp) + 41 tRNA (Glu) + PAS_chr2-2_0149_peptide  (cytoplasm)

15664. r_PAS_chr2-2_0159_peptide_translation
   1798 H2O + 899 ATP + 899 GTP + 19 L-Tyrosyl-tRNA(Tyr) + 27 L-Alanyl-tRNA(Ala) + 19 L-Arginyl-tRNA(Arg) + 26 L-Asparaginyl-tRNA(Asn) + 5 L-Cysteinyl-tRNA(Cys) + 15 L-Glutaminyl-tRNA(Gln) + 35 Glycyl-tRNA(Gly) + 10 L-Histidyl-tRNA(His) + 24 L-Isoleucyl-tRNA(Ile) + 32 L-Leucyl-tRNA(Leu) + 43 L-Lysine-tRNA (Lys) + 9 L-Methionyl-tRNA (Met) + 12 L-Phenylalanyl-tRNA(Phe) + 15 L-Prolyl-tRNA(Pro) + 24 L-Seryl-tRNA(Ser) + 20 L-Threonyl-tRNA(Thr) + L-Tryptophanyl-tRNA(Trp) + 35 L-Valyl-tRNA(Val) + 38 L-Aspartyl-tRNA(Asp) + 40 L-Glutamyl-tRNA(Glu) → 1798 H+ + 1798 Phosphate + 899 ADP + 899 GDP + 19 tRNA(Tyr) + 27 tRNA(Ala) + 19 tRNA(Arg) + 26 tRNA(Asn) + 5 tRNA(Cys) + 15 tRNA(Gln) + 35 tRNA(Gly) + 10 tRNA(His) + 24 tRNA(Ile) + 32 tRNA(Leu) + 43 tRNA(Lys) + 9 tRNA(Met) + 12 tRNA(Phe) + 15 tRNA(Pro) + 24 tRNA(Ser) + 20 tRNA(Thr) + tRNA(Trp) + 35 tRNA(Val) + 38 tRNA(Asp) + 40 tRNA (Glu) + PAS_chr2-2_0159_peptide  (cytoplasm)

15665. r_PAS_chr2-2_0160_peptide_translation
   1886 H2O + 943 ATP + 943 GTP + 18 L-Tyrosyl-tRNA(Tyr) + 34 L-Alanyl-tRNA(Ala) + 14 L-Arginyl-tRNA(Arg) + 17 L-Asparaginyl-tRNA(Asn) + 7 L-Cysteinyl-tRNA(Cys) + 14 L-Glutaminyl-tRNA(Gln) + 29 Glycyl-tRNA(Gly) + 9 L-Histidyl-tRNA(His) + 49 L-Isoleucyl-tRNA(Ile) + 54 L-Leucyl-tRNA(Leu) + 15 L-Lysine-tRNA (Lys) + 11 L-Methionyl-tRNA (Met) + 29 L-Phenylalanyl-tRNA(Phe) + 23 L-Prolyl-tRNA(Pro) + 43 L-Seryl-tRNA(Ser) + 31 L-Threonyl-tRNA(Thr) + 2 L-Tryptophanyl-tRNA(Trp) + 39 L-Valyl-tRNA(Val) + 17 L-Aspartyl-tRNA(Asp) + 16 L-Glutamyl-tRNA(Glu) → 1886 H+ + 1886 Phosphate + 943 ADP + 943 GDP + 18 tRNA(Tyr) + 34 tRNA(Ala) + 14 tRNA(Arg) + 17 tRNA(Asn) + 7 tRNA(Cys) + 14 tRNA(Gln) + 29 tRNA(Gly) + 9 tRNA(His) + 49 tRNA(Ile) + 54 tRNA(Leu) + 15 tRNA(Lys) + 11 tRNA(Met) + 29 tRNA(Phe) + 23 tRNA(Pro) + 43 tRNA(Ser) + 31 tRNA(Thr) + 2 tRNA(Trp) + 39 tRNA(Val) + 17 tRNA(Asp) + 16 tRNA (Glu) + PAS_chr2-2_0160_peptide  (cytoplasm)

15666. r_PAS_chr2-2_0162_peptide_translation
   1398 H2O + 699 ATP + 699 GTP + 14 L-Tyrosyl-tRNA(Tyr) + 38 L-Alanyl-tRNA(Ala) + 5 L-Arginyl-tRNA(Arg) + 17 L-Asparaginyl-tRNA(Asn) + 3 L-Cysteinyl-tRNA(Cys) + 15 L-Glutaminyl-tRNA(Gln) + 26 Glycyl-tRNA(Gly) + 8 L-Histidyl-tRNA(His) + 20 L-Isoleucyl-tRNA(Ile) + 31 L-Leucyl-tRNA(Leu) + 29 L-Lysine-tRNA (Lys) + 3 L-Methionyl-tRNA (Met) + 17 L-Phenylalanyl-tRNA(Phe) + 20 L-Prolyl-tRNA(Pro) + 16 L-Seryl-tRNA(Ser) + 12 L-Threonyl-tRNA(Thr) + 2 L-Tryptophanyl-tRNA(Trp) + 30 L-Valyl-tRNA(Val) + 23 L-Aspartyl-tRNA(Asp) + 20 L-Glutamyl-tRNA(Glu) → 1398 H+ + 1398 Phosphate + 699 ADP + 699 GDP + 14 tRNA(Tyr) + 38 tRNA(Ala) + 5 tRNA(Arg) + 17 tRNA(Asn) + 3 tRNA(Cys) + 15 tRNA(Gln) + 26 tRNA(Gly) + 8 tRNA(His) + 20 tRNA(Ile) + 31 tRNA(Leu) + 29 tRNA(Lys) + 3 tRNA(Met) + 17 tRNA(Phe) + 20 tRNA(Pro) + 16 tRNA(Ser) + 12 tRNA(Thr) + 2 tRNA(Trp) + 30 tRNA(Val) + 23 tRNA(Asp) + 20 tRNA (Glu) + PAS_chr2-2_0162_peptide  (cytoplasm)

15667. r_PAS_chr2-2_0165_peptide_translation
   2018 H2O + 1009 ATP + 1009 GTP + 12 L-Tyrosyl-tRNA(Tyr) + 51 L-Alanyl-tRNA(Ala) + 30 L-Arginyl-tRNA(Arg) + 15 L-Asparaginyl-tRNA(Asn) + L-Cysteinyl-tRNA(Cys) + 27 L-Glutaminyl-tRNA(Gln) + 48 Glycyl-tRNA(Gly) + 6 L-Histidyl-tRNA(His) + 28 L-Isoleucyl-tRNA(Ile) + 48 L-Leucyl-tRNA(Leu) + 19 L-Lysine-tRNA (Lys) + 8 L-Methionyl-tRNA (Met) + 17 L-Phenylalanyl-tRNA(Phe) + 22 L-Prolyl-tRNA(Pro) + 23 L-Seryl-tRNA(Ser) + 36 L-Threonyl-tRNA(Thr) + 51 L-Valyl-tRNA(Val) + 28 L-Aspartyl-tRNA(Asp) + 34 L-Glutamyl-tRNA(Glu) → 2018 H+ + 2018 Phosphate + 1009 ADP + 1009 GDP + 12 tRNA(Tyr) + 51 tRNA(Ala) + 30 tRNA(Arg) + 15 tRNA(Asn) + tRNA(Cys) + 27 tRNA(Gln) + 48 tRNA(Gly) + 6 tRNA(His) + 28 tRNA(Ile) + 48 tRNA(Leu) + 19 tRNA(Lys) + 8 tRNA(Met) + 17 tRNA(Phe) + 22 tRNA(Pro) + 23 tRNA(Ser) + 36 tRNA(Thr) + 51 tRNA(Val) + 28 tRNA(Asp) + 34 tRNA (Glu) + PAS_chr2-2_0165_peptide  (cytoplasm)

15668. r_PAS_chr2-2_0168_peptide_translation
   1486 H2O + 743 ATP + 743 GTP + 12 L-Tyrosyl-tRNA(Tyr) + 36 L-Alanyl-tRNA(Ala) + 17 L-Arginyl-tRNA(Arg) + 15 L-Asparaginyl-tRNA(Asn) + 2 L-Cysteinyl-tRNA(Cys) + 9 L-Glutaminyl-tRNA(Gln) + 30 Glycyl-tRNA(Gly) + 4 L-Histidyl-tRNA(His) + 27 L-Isoleucyl-tRNA(Ile) + 31 L-Leucyl-tRNA(Leu) + 28 L-Lysine-tRNA (Lys) + 9 L-Methionyl-tRNA (Met) + 11 L-Phenylalanyl-tRNA(Phe) + 17 L-Prolyl-tRNA(Pro) + 26 L-Seryl-tRNA(Ser) + 17 L-Threonyl-tRNA(Thr) + 32 L-Valyl-tRNA(Val) + 21 L-Aspartyl-tRNA(Asp) + 27 L-Glutamyl-tRNA(Glu) → 1486 H+ + 1486 Phosphate + 743 ADP + 743 GDP + 12 tRNA(Tyr) + 36 tRNA(Ala) + 17 tRNA(Arg) + 15 tRNA(Asn) + 2 tRNA(Cys) + 9 tRNA(Gln) + 30 tRNA(Gly) + 4 tRNA(His) + 27 tRNA(Ile) + 31 tRNA(Leu) + 28 tRNA(Lys) + 9 tRNA(Met) + 11 tRNA(Phe) + 17 tRNA(Pro) + 26 tRNA(Ser) + 17 tRNA(Thr) + 32 tRNA(Val) + 21 tRNA(Asp) + 27 tRNA (Glu) + PAS_chr2-2_0168_peptide  (cytoplasm)

15669. r_PAS_chr2-2_0169_peptide_translation
   250 H2O + 125 ATP + 125 GTP + 2 L-Tyrosyl-tRNA(Tyr) + 6 L-Alanyl-tRNA(Ala) + 6 L-Arginyl-tRNA(Arg) + 3 L-Asparaginyl-tRNA(Asn) + L-Cysteinyl-tRNA(Cys) + L-Glutaminyl-tRNA(Gln) + 8 Glycyl-tRNA(Gly) + 6 L-Histidyl-tRNA(His) + 3 L-Leucyl-tRNA(Leu) + 2 L-Lysine-tRNA (Lys) + 2 L-Methionyl-tRNA (Met) + 6 L-Phenylalanyl-tRNA(Phe) + 2 L-Prolyl-tRNA(Pro) + L-Seryl-tRNA(Ser) + 2 L-Threonyl-tRNA(Thr) + 3 L-Tryptophanyl-tRNA(Trp) + 3 L-Valyl-tRNA(Val) + 2 L-Aspartyl-tRNA(Asp) + 3 L-Glutamyl-tRNA(Glu) → 250 H+ + 250 Phosphate + 125 ADP + 125 GDP + 2 tRNA(Tyr) + 6 tRNA(Ala) + 6 tRNA(Arg) + 3 tRNA(Asn) + tRNA(Cys) + tRNA(Gln) + 8 tRNA(Gly) + 6 tRNA(His) + 3 tRNA(Leu) + 2 tRNA(Lys) + 2 tRNA(Met) + 6 tRNA(Phe) + 2 tRNA(Pro) + tRNA(Ser) + 2 tRNA(Thr) + 3 tRNA(Trp) + 3 tRNA(Val) + 2 tRNA(Asp) + 3 tRNA (Glu) + PAS_chr2-2_0169_peptide  (cytoplasm)

15670. r_PAS_chr2-2_0174_peptide_translation
   1690 H2O + 845 ATP + 845 GTP + 12 L-Tyrosyl-tRNA(Tyr) + 30 L-Alanyl-tRNA(Ala) + 16 L-Arginyl-tRNA(Arg) + 26 L-Asparaginyl-tRNA(Asn) + 4 L-Cysteinyl-tRNA(Cys) + 15 L-Glutaminyl-tRNA(Gln) + 24 Glycyl-tRNA(Gly) + 8 L-Histidyl-tRNA(His) + 30 L-Isoleucyl-tRNA(Ile) + 37 L-Leucyl-tRNA(Leu) + 21 L-Lysine-tRNA (Lys) + 8 L-Methionyl-tRNA (Met) + 12 L-Phenylalanyl-tRNA(Phe) + 21 L-Prolyl-tRNA(Pro) + 44 L-Seryl-tRNA(Ser) + 37 L-Threonyl-tRNA(Thr) + 2 L-Tryptophanyl-tRNA(Trp) + 33 L-Valyl-tRNA(Val) + 30 L-Aspartyl-tRNA(Asp) + 12 L-Glutamyl-tRNA(Glu) → 1690 H+ + 1690 Phosphate + 845 ADP + 845 GDP + 12 tRNA(Tyr) + 30 tRNA(Ala) + 16 tRNA(Arg) + 26 tRNA(Asn) + 4 tRNA(Cys) + 15 tRNA(Gln) + 24 tRNA(Gly) + 8 tRNA(His) + 30 tRNA(Ile) + 37 tRNA(Leu) + 21 tRNA(Lys) + 8 tRNA(Met) + 12 tRNA(Phe) + 21 tRNA(Pro) + 44 tRNA(Ser) + 37 tRNA(Thr) + 2 tRNA(Trp) + 33 tRNA(Val) + 30 tRNA(Asp) + 12 tRNA (Glu) + PAS_chr2-2_0174_peptide  (cytoplasm)

15671. r_PAS_chr2-2_0177_peptide_translation
   974 H2O + 487 ATP + 487 GTP + 5 L-Tyrosyl-tRNA(Tyr) + 18 L-Alanyl-tRNA(Ala) + 15 L-Arginyl-tRNA(Arg) + 11 L-Asparaginyl-tRNA(Asn) + 4 L-Cysteinyl-tRNA(Cys) + 12 L-Glutaminyl-tRNA(Gln) + 18 Glycyl-tRNA(Gly) + 11 L-Histidyl-tRNA(His) + 17 L-Isoleucyl-tRNA(Ile) + 21 L-Leucyl-tRNA(Leu) + 15 L-Lysine-tRNA (Lys) + 3 L-Methionyl-tRNA (Met) + 6 L-Phenylalanyl-tRNA(Phe) + 13 L-Prolyl-tRNA(Pro) + 10 L-Seryl-tRNA(Ser) + 13 L-Threonyl-tRNA(Thr) + 5 L-Tryptophanyl-tRNA(Trp) + 15 L-Valyl-tRNA(Val) + 13 L-Aspartyl-tRNA(Asp) + 18 L-Glutamyl-tRNA(Glu) → 974 H+ + 974 Phosphate + 487 ADP + 487 GDP + 5 tRNA(Tyr) + 18 tRNA(Ala) + 15 tRNA(Arg) + 11 tRNA(Asn) + 4 tRNA(Cys) + 12 tRNA(Gln) + 18 tRNA(Gly) + 11 tRNA(His) + 17 tRNA(Ile) + 21 tRNA(Leu) + 15 tRNA(Lys) + 3 tRNA(Met) + 6 tRNA(Phe) + 13 tRNA(Pro) + 10 tRNA(Ser) + 13 tRNA(Thr) + 5 tRNA(Trp) + 15 tRNA(Val) + 13 tRNA(Asp) + 18 tRNA (Glu) + PAS_chr2-2_0177_peptide  (cytoplasm)

15672. r_PAS_chr2-2_0182_peptide_translation
   2390 H2O + 1195 ATP + 1195 GTP + 27 L-Tyrosyl-tRNA(Tyr) + 33 L-Alanyl-tRNA(Ala) + 18 L-Arginyl-tRNA(Arg) + 40 L-Asparaginyl-tRNA(Asn) + 7 L-Cysteinyl-tRNA(Cys) + 25 L-Glutaminyl-tRNA(Gln) + 40 Glycyl-tRNA(Gly) + 10 L-Histidyl-tRNA(His) + 45 L-Isoleucyl-tRNA(Ile) + 55 L-Leucyl-tRNA(Leu) + 37 L-Lysine-tRNA (Lys) + 9 L-Methionyl-tRNA (Met) + 26 L-Phenylalanyl-tRNA(Phe) + 27 L-Prolyl-tRNA(Pro) + 40 L-Seryl-tRNA(Ser) + 37 L-Threonyl-tRNA(Thr) + 12 L-Tryptophanyl-tRNA(Trp) + 31 L-Valyl-tRNA(Val) + 42 L-Aspartyl-tRNA(Asp) + 36 L-Glutamyl-tRNA(Glu) → 2390 H+ + 2390 Phosphate + 1195 ADP + 1195 GDP + 27 tRNA(Tyr) + 33 tRNA(Ala) + 18 tRNA(Arg) + 40 tRNA(Asn) + 7 tRNA(Cys) + 25 tRNA(Gln) + 40 tRNA(Gly) + 10 tRNA(His) + 45 tRNA(Ile) + 55 tRNA(Leu) + 37 tRNA(Lys) + 9 tRNA(Met) + 26 tRNA(Phe) + 27 tRNA(Pro) + 40 tRNA(Ser) + 37 tRNA(Thr) + 12 tRNA(Trp) + 31 tRNA(Val) + 42 tRNA(Asp) + 36 tRNA (Glu) + PAS_chr2-2_0182_peptide  (cytoplasm)